Cardiolipin Biosynthesis CL(16:0/18:1(9Z)/18:2(9Z,12Z)/18:2(9Z,12Z)) (SMP0081030, PW082046)

Organism: Arabidopsis thaliana
Category: Metabolic

Summary
Cardiolipin (CL) is an important component of the inner mitochondrial membrane, and it is essential for the optimal function of numerous enzymes that are involved in mitochondrial energy metabolism (Wikipedia). Cardiolipin biosynthesis occurs mainly in the mitochondria. All membrane-localized enzymes are coloured dark green in the image. First, dihydroxyacetone phosphate (or glycerone phosphate) from glycolysis is used by the chloroplastic enzyme glycerol-3-phosphate dehydrogenase [NAD(+)] to synthesize sn-glycerol 3-phosphate. Second, the mitochondrial enzyme glycerol-3-phosphate acyltransferase esterifies an acyl-group to the sn-1 position of sn-glycerol 3-phosphate to form 1-acyl-sn-glycerol 3-phosphate (lysophosphatidic acid or LPA). Third, the enzyme 1-acyl-sn-glycerol-3-phosphate acyltransferase converts LPA into phosphatidic acid (PA or 1,2-diacyl-sn-glycerol 3-phosphate) by esterifying an acyl-group to the sn-2 position of the glycerol backbone. PA is then transferred to the inner mitochondrial membrane to continue cardiolipin synthesis. Fourth, magnesium-dependent phosphatidate cytidylyltransferase catalyzes the conversion of PA into CDP-diacylglycerol. Fifth, CDP-diacylglycerol--glycerol-3-phosphate 3-phosphatidyltransferase synthesizes phosphatidylglycerophosphate (PGP). Sixth, phosphatidylglycerophosphatase and protein-tyrosine phosphatase dephosphorylates PGP to form phosphatidylglycerol (PG). Last, cardiolipin synthase catalyzes the synthesis of cardiolipin by transferring a phosphatidyl group from a second CDP-diacylglycerol to PG. It requires a divalent metal cation cofactor.

Reactions
1. NADH + Dihydroxyacetone phosphate + Hydrogen Ion => NAD + Glycerol 3-phosphate; catalysed by Glycerol-3-phosphate dehydrogenase [NAD(+)], chloroplastic (DHAPRD)
2. Palmityl-CoA + Glycerol 3-phosphate => Coenzyme A + LPA(16:0/0:0); catalysed by glycerol-3-phosphate acyltransferase 1 (GPAT1)
3. Oleoyl-CoA + LPA(16:0/0:0) => Coenzyme A + PA(16:0/18:1(9Z)); catalysed by 1-acyl-sn-glycerol-3-phosphate acyltransferase 3 (LPAT3)
4. Transport: PA(16:0/18:1(9Z)) [Mitochondrial Outer Membrane] => PA(16:0/18:1(9Z)) [Mitochondrial Inner Membrane]
5. PA(16:0/18:1(9Z)) + Cytidine triphosphate => CDP-DG(16:0/18:1(9Z)) + Pyrophosphate; catalysed by Phosphatidate cytidylyltransferase 1 (CDS1); EC 2.7.7.41
6. CDP-DG(16:0/18:1(9Z)) + Glycerol 3-phosphate => Cytidine monophosphate + PGP(16:0/18:1(9Z)); catalysed by CDP-diacylglycerol--glycerol-3-phosphate 3-phosphatidyltransferase 1, chloroplastic (PGP1); EC 2.7.8.5
7. Water + PGP(16:0/18:1(9Z)) => PG(16:0/18:1(9Z)) + Phosphate; catalysed by Putative dual specificity protein phosphatase DSP8 (AT2G35680)
8. CDP-DG(18:2(9Z,12Z)/18:2(9Z,12Z)) + PG(16:0/18:1(9Z)) => Cytidine monophosphate + CL(16:0/18:1(9Z)/18:2(9Z,12Z)/18:2(9Z,12Z)); catalysed by Cardiolipin synthase (CMP-forming), mitochondrial (CLS)

Linked pathways
Glycolysis via Dihydroxyacetone phosphate

Proteins
Cardiolipin synthase (CMP-forming), mitochondrial (CLS, Q93YW7); Phosphatidate cytidylyltransferase 1 (CDS1, O04928); 1-acyl-sn-glycerol-3-phosphate acyltransferase 3 (LPAT3, Q9SYC8); Putative dual specificity protein phosphatase DSP8 (AT2G35680, Q9ZQP1); glycerol-3-phosphate acyltransferase 1 (GPAT1, Q9SHJ5); CDP-diacylglycerol--glycerol-3-phosphate 3-phosphatidyltransferase 1, chloroplastic (PGP1, O80952); Glycerol-3-phosphate dehydrogenase [NAD(+)] 1, chloroplastic (DHAPRD, Q9SCX9)

Metabolites
CDP-DG(16:0/18:1(9Z)); CDP-DG(18:2(9Z,12Z)/18:2(9Z,12Z)); CL(16:0/18:1(9Z)/18:2(9Z,12Z)/18:2(9Z,12Z)); Coenzyme A; Cytidine monophosphate; Cytidine triphosphate; Dihydroxyacetone phosphate; Glycerol 3-phosphate; Hydrogen Ion; LPA(16:0/0:0); NAD; NADH; Oleoyl-CoA; PA(16:0/18:1(9Z)); PG(16:0/18:1(9Z)); PGP(16:0/18:1(9Z)); Palmityl-CoA; Phosphate; Pyrophosphate; Water